Organism: Saccharomyces cerevisiae S288C
Source: YMDB

Proteins:
Probable 1-acyl-sn-glycerol-3-phosphate acyltransferase (SLC1, YDL052C, P33333); Glycerol-3-phosphate O-acyltransferase 1 (GPT1, YBL011W, P32784); Glycerol-3-phosphate O-acyltransferase 2 (GPT2, YKR067W, P36148); Lysophospholipid acyltransferase (ALE1, YOR175C, Q08548); CDP-diacylglycerol--glycerol-3-phosphate 3-phosphatidyltransferase (PGS1, YCL004W, P25578); Phosphatidate cytidylyltransferase (CDS1, YBR029C, P38221); Cardiolipin synthase (CRD1, YDL142C, Q07560); Lipase 5 (TGL5, YOR081C, Q12043); Lipase 4 (TGL4, YKR089C, P36165); Phosphatidylglycerophosphatase GEP4, mitochondrial (GEP4, YHR100C, P38812); Taz1p (N1NWI7); Cld1p (N1P9W4); Mitochondrial distribution and morphology protein 35 (MDM35, YKL053C-A, O60200); Mitochondrial distribution and morphology protein 10 (MDM10, YAL010C, P18409); Maintenance of mitochondrial morphology protein 1 (MMM1, YLL006W, P41800); Mitochondrial distribution and morphology protein 34 (MDM34, YGL219C, P53083); Phosphatidate cytidylyltransferase, mitochondrial (TAM41, YGR046W, P53230); Protein UPS1, mitochondrial (UPS1, YLR193C, Q05776); Lysophosphatidic acid:oleoyl-CoA acyltransferase 1 (LOA1, YPR139C, Q06508); Mitochondrial distribution and morphology protein 12 (MDM12, YOL009C, Q92328)

Metabolites:
Coenzyme A; Glycerol 3-phosphate; Pyrophosphate; LPA(16:0/0:0); Cytidine triphosphate; Palmityl-CoA; Dihydroxyacetone phosphate; Cytidine monophosphate; NADPH; NADP; hexadec-2-enoyl-CoA; palmitoyl-CoA; hydron; water; phosphate; PA(16:0/16:1(9Z)); CL(10:0/20:1(11Z)/10:0/20:1(11Z)); 1-MLCL(0:0/16:0/16:0/16:0); 2-MLCL(16:0/16:0/16:0/0:0); CDP-DG(10:0/20:1(11Z)); PA(10:0/20:1(11Z)); PGP(10:0/20:1(11Z)); PG(10:0/20:1(11Z)); Glycerone phosphate

Reactions of these enzymes among the pathway's metabolites:
1. PA(10:0/20:1(11Z)) + Hydrogen Ion + Cytidine triphosphate => Pyrophosphate + CDP-DG(10:0/20:1(11Z)); enzyme: Phosphatidate cytidylyltransferase (CDS1), Phosphatidate cytidylyltransferase, mitochondrial (TAM41)
2. CDP-DG(10:0/20:1(11Z)) + Glycerol 3-phosphate => PGP(10:0/20:1(11Z)) + Hydrogen Ion + Cytidine monophosphate; enzyme: CDP-diacylglycerol--glycerol-3-phosphate 3-phosphatidyltransferase (PGS1)
3. PGP(10:0/20:1(11Z)) + Water => Phosphate + PG(10:0/20:1(11Z)); enzyme: Phosphatidylglycerophosphatase GEP4, mitochondrial (GEP4)
4. PG(10:0/20:1(11Z)) + CDP-DG(10:0/20:1(11Z)) => Cytidine monophosphate + Hydrogen Ion + CL(10:0/20:1(11Z)/10:0/20:1(11Z)); enzyme: Cardiolipin synthase (CRD1)
5. CL(10:0/20:1(11Z)/10:0/20:1(11Z)) => 1-MLCL(0:0/16:0/16:0/16:0); enzyme: Cld1p (N1P9W4)
6. 2-MLCL(16:0/16:0/16:0/0:0) => CL(10:0/20:1(11Z)/10:0/20:1(11Z)); enzyme: Taz1p (N1NWI7)

Pathway: Cardiolipin Biosynthesis CL(10:0/20:1(11Z)/10:0/20:1(11Z)) (PW005827)